One subsystem of Path2Models BMID000000142806, a genome-scale metabolic model of Sinorhizobium meliloti 2011: 20 reactions and 20 genes.
The model assigns no subsystems; reactions are grouped by the KEGG pathway of their KEGG reaction, so a group may be only a fragment of its pathway. Arrows are two-way because the pipeline did not curate directions.

reaction | equation | compartment | EC | gene rule | PMID
S-adenosyl-L-methionine:3-(all-trans-octaprenyl)benzene-1,2-diol 2-O-methyltransferase | H(+) + 2-methoxy-6-(all-trans-octaprenyl)phenol + S-adenosyl-L-homocysteine <-> S-adenosyl-L-methionine + 3-(all-trans-octaprenyl)benzene-1,2-diol | intracellular | 2.1.1.222, 2.1.1.64 | SM2011_c02440 | -
R04987 | 3-(all-trans-octaprenyl)benzene-1,2-diol + H2O + NADP(+) <-> H(+) + 2-octaprenylphenol + dioxygen + NADPH | intracellular | 1.14.13.- | SM2011_c01156 | -
3-octaprenyl-4-hydroxybenzoate carboxy-lyase | H(+) + 4-hydroxy-3-octaprenylbenzoate <-> CO(2) + 2-octaprenylphenol | intracellular | 4.1.1.- | SM2011_a1285 or SM2011_a1288 or SM2011_a2219 or SM2011_b20135 | -
4-hydroxy-3-polyprenylbenzoate carboxy-lyase | H(+) + 4-Hydroxy-3-polyprenylbenzoate <-> CO(2) + 2-Polyprenylphenol | intracellular | 4.1.1.- | SM2011_a1285 or SM2011_a1288 or SM2011_a2219 or SM2011_b20135 | -
2-polyprenylphenol,NADPH:oxygen oxidoreductase (6-hydroxylating) | H2O + NADP(+) + 2-Polyprenyl-6-hydroxyphenol <-> H(+) + dioxygen + 2-Polyprenylphenol + NADPH | intracellular | - | SM2011_c01156 | -
4-Hydroxyphenylpyruvate:oxygen oxidoreductase (hydroxylating,decarboxylating) | CO(2) + homogentisate <-> 3-(4-hydroxyphenyl)pyruvate + dioxygen | intracellular | 1.13.11.27 | SM2011_b20581 or SM2011_c03211 | -
L-tyrosine:2-oxoglutarate aminotransferase | 2-oxoglutarate + L-tyrosine zwitterion <-> 3-(4-hydroxyphenyl)pyruvate + L-glutamate | intracellular | 2.6.1.1, 2.6.1.5, 2.6.1.57, 2.6.1.9 | SM2011_c01578 or SM2011_c04386 or SM2011_a0387 or SM2011_c00710 or SM2011_c02393 or SM2011_c03885 or SM2011_c00387 | -
R08773 | H2O + 2-Polyprenyl-6-methoxy-1,4-benzoquinone <-> dioxygen + 2-Polyprenyl-6-methoxyphenol | intracellular | 1.14.13.- | SM2011_c00316 or SM2011_c03804 | -
S-adenosyl-L-methionine:3-polyprenylcatechol 1-O-methyltransferase | H(+) + S-adenosyl-L-homocysteine + 2-Polyprenyl-6-methoxyphenol <-> S-adenosyl-L-methionine + 2-Polyprenyl-6-hydroxyphenol | intracellular | 2.1.1.222 | SM2011_c02440 | -
R08781 | S-adenosyl-L-homocysteine + Ubiquinone <-> S-adenosyl-L-methionine + 2-Polyprenyl-3-methyl-5-hydroxy-6-methoxy-1,4-benzoquinone | intracellular | 2.1.1.114, 2.1.1.64 | SM2011_c02440 | -
R05614 | H(+) + S-adenosyl-L-homocysteine + Ubiquinone-8 <-> S-adenosyl-L-methionine + 5-hydroxy-6-methoxy-3-methyl-2-octaprenyl-1,4-benzoquinone | intracellular | 2.1.1.64 | SM2011_c02440 | -
R06859 | H(+) + Phylloquinone + S-adenosyl-L-homocysteine <-> S-adenosyl-L-methionine + demethylphylloquinone | intracellular | 2.1.1.163 | SM2011_c01155 | -
S-adenosyl-L-methione:demethylmenaquinone methyltransferase | H(+) + S-adenosyl-L-homocysteine + Menaquinone <-> S-adenosyl-L-methionine + 2-Demethylmenaquinone | intracellular | 2.1.1.163 | SM2011_c01155 | -
R08774 | S-adenosyl-L-homocysteine + 2-Polyprenyl-3-methyl-6-methoxy-1,4-benzoquinone <-> S-adenosyl-L-methionine + 2-Polyprenyl-6-methoxy-1,4-benzoquinone | intracellular | 2.1.1.201 | SM2011_c01155 | -
methyltransferase | H(+) + S-adenosyl-L-homocysteine + 2-Octaprenyl-3-methyl-6-methoxy-1,4-benzoquinone <-> S-adenosyl-L-methionine + 6-methoxy-2-octaprenyl-1,4-benzoquinone | intracellular | 2.1.1.163, 2.1.1.201 | SM2011_c01155 | -
R04989 | 2-methoxy-6-(all-trans-octaprenyl)phenol + dioxygen + NADPH <-> 6-methoxy-2-octaprenyl-1,4-benzoquinone + H2O + NADP(+) | intracellular | 1.14.13.- | SM2011_c00316 or SM2011_c03804 | -
NADH:menaquinone oxidoreductase | H(+) + NADH(2-) + Menaquinone <-> NAD(+) + Menaquinol | intracellular | 1.6.5.2 | SM2011_c03185 | -
NADH:phylloquinone oxidoreductase | H(+) + NADH(2-) + Phylloquinone <-> phyllohydroquinone + NAD(+) | intracellular | 1.6.5.2 | SM2011_c03185 | -
Polyisopentenylpyrolinate:4-hydroxybenzoate nonaprenyltransferase | H(+) + diphosphate(3-) + 4-Hydroxy-3-polyprenylbenzoate <-> 4-hydroxybenzoate + all-trans-Polyprenyl diphosphate | intracellular | 2.5.1.-, 2.5.1.39 | SM2011_c00988 | -
all-trans-octaprenyl-diphosphate:4-hydroxybenzoate 3-octaprenyltransferase | 4-hydroxybenzoate + all-trans-Octaprenyl diphosphate <-> diphosphate(3-) + 4-hydroxy-3-octaprenylbenzoate | intracellular | 2.5.1.-, 2.5.1.39 | SM2011_c00988 | -

Genes: SM2011_c02440, SM2011_c01156, SM2011_a1285, SM2011_a1288, SM2011_a2219, SM2011_b20135, SM2011_b20581, SM2011_c03211, SM2011_c00988, SM2011_c01155, SM2011_c00316, SM2011_c03804, SM2011_c03185, SM2011_c01578, SM2011_c04386, SM2011_a0387, SM2011_c00710, SM2011_c02393, SM2011_c03885, SM2011_c00387

Subsystem: Ubiquinone and other terpenoid-quinone biosynthesis